One subsystem of 872328.3 (emmamglass/ProbioticsAndWomensHealth), a genome-scale metabolic model of Lactobacillus hominis DSM 23910 = CRBIP 24.179: 11 reactions and 9 genes.
The model file names no subsystems; reactions are grouped by the subsystem or pathway that their identifiers have in BiGG, VMH, KEGG or MetaCyc, so a group may be only a fragment of its pathway.
Identifiers like lpw:LpgJCM5343_13830 are KEGG genes, often of other species, which seem to stand in for this genome's matching genes.

reaction | equation | compartment | EC | gene rule | PMID
5-Formyltetrahydrofolate Cyclo-Ligase | 5-Formyltetrahydrofolate + ATP => 5-10-Methenyltetrahydrofolate + ADP + Phosphate | cytosol | 6.3.3.2 | lpw:LpgJCM5343_13830 or lpil:LIP_0154 or lki:LKI_09915 | -
Methenyltetrahydrofolate Cyclohydrolase | H+ + 10-Formyltetrahydrofolate <=> H2O + 5-10-Methenyltetrahydrofolate | cytosol | 3.5.4.9 | pbk:Back11_04660 or lga:LGAS_0751 | -
Methylenetetrahydrofolate Dehydrogenase (Nadp+) | NADPH + 5-10-Methenyltetrahydrofolate <=> NADP + 5-10-Methylenetetrahydrofolate | cytosol | 1.5.1.5 | pbk:Back11_04660 or lga:LGAS_0751 | -
Formate--Tetrahydrofolate Ligase | ATP + Formate + Tetrahydrofolate <=> ADP + Phosphate + 10-Formyltetrahydrofolate | cytosol | 6.3.4.3 | ljh:LJP_0973 | -
10-Formyltetrahydrofolate:L-methionyl-tRNA N-formyltransferase | L-Methionyl-tRNA + 10-Formyltetrahydrofolate <=> N-Formylmethionyl-tRNA + H+ + Tetrahydrofolate | cytosol | 2.1.2.9 | lga:LGAS_0761 or eat:EAT1b_2867 | -
5,6,7,8-Tetrahydrofolate:Nadp+ Oxidoreductase | Folate + 2 NADPH + 2 H+ <=> 2 NADP + Tetrahydrofolate | cytosol | 1.5.1.3 | lpw:LpgJCM5343_07850 | -
5,6,7,8-tetrahydrofolate:NADP+ oxidoreductase | NADP + Tetrahydrofolate <=> NADPH + H+ + Dihydrofolate | cytosol | 1.5.1.3 | lpw:LpgJCM5343_07850 | -
Dihydrofolate:NAD+ oxidoreductase | NAD + Dihydrofolate <=> NADH + H+ + Folate | cytosol | 1.5.1.3 | lpw:LpgJCM5343_07850 | -
5,6,7,8-Tetrahydrofolate:NAD+ oxidoreductase | 2 NAD + Tetrahydrofolate <=> 2 NADH + 2 H+ + Folate | cytosol | 1.5.1.3 | lpw:LpgJCM5343_07850 | -
Dihydrofolate:NADP+ oxidoreductase | NADP + Dihydrofolate <=> NADPH + H+ + Folate | cytosol | 1.5.1.3 | lpw:LpgJCM5343_07850 | -
5,6,7,8-Tetrahydrofolate:NAD+ oxidoreductase | NADH + H+ + Dihydrofolate <=> NAD + Tetrahydrofolate | cytosol | 1.5.1.3 | lpw:LpgJCM5343_07850 | -

Subsystem: One carbon pool by folate